Glycolysis / Gluconeogenesis in Bacillus tusciae (strain DSM 2912 / NBRC 15312 / T2)
Subsystem of Path2Models BMID000000140889, a genome-scale metabolic model of Bacillus tusciae (strain DSM 2912 / NBRC 15312 / T2). It holds 38 reactions and 48 genes.
The model assigns no subsystems; reactions are grouped by the KEGG pathway of their KEGG reaction, so a group may be only a fragment of its pathway. Arrows are two-way because the pipeline did not curate directions.

1. D-fructose-1,6-bisphosphate D-glyceraldehyde-3-phosphate-lyase (glycerone-phosphate-forming), EC 4.1.2.13
   D-fructofuranose 1,6-bisphosphate(4-) <=> D-glyceraldehyde 3-phosphate + glycerone phosphate  (intracellular)
   Genes: Btus_3269

2. D-glyceraldehyde-3-phosphate:NAD+ oxidoreductase (phosphorylating), EC 1.2.1.12, 1.2.1.13, 1.2.1.59
   H(+) + NADH(2-) + 3-phosphonato-D-glyceroyl phosphate(4-) <=> D-glyceraldehyde 3-phosphate + NAD(+) + phosphate  (intracellular)
   Genes: Btus_1896 or Btus_2143

3. D-glyceraldehyde-3-phosphate aldose-ketose-isomerase, EC 5.3.1.1
   glycerone phosphate <=> D-glyceraldehyde 3-phosphate  (intracellular)
   Genes: Btus_2141

4. D-glyceraldehyde-3-phosphate:NADP+ oxidoreductase (phosphorylating), EC 1.2.1.13, 1.2.1.59
   H(+) + 3-phosphonato-D-glyceroyl phosphate(4-) + NADPH <=> NADP(+) + D-glyceraldehyde 3-phosphate + phosphate  (intracellular)
   Genes: Btus_1896 or Btus_2143

5. Acetaldehyde:NADP+ oxidoreductase, EC 1.2.1.3, 1.2.1.4, 1.2.1.5
   H2O + NADP(+) + acetaldehyde <=> 2 H(+) + acetate + NADPH  (intracellular)
   Genes: Btus_0847 or Btus_1063 or Btus_1241

6. Acetaldehyde:NAD+ oxidoreductase, EC 1.17.1.4, 1.2.1.18, 1.2.1.19, 1.2.1.21, 1.2.1.22, 1.2.1.24, 1.2.1.28, 1.2.1.3, 1.2.1.31, 1.2.1.32, 1.2.1.36, 1.2.1.39, 1.2.1.41, 1.2.1.46, 1.2.1.47, 1.2.1.48, 1.2.1.5, 1.2.1.69, 1.2.1.8, 1.5.1.12
   H2O + acetaldehyde + NAD(+) <=> 2 H(+) + NADH(2-) + acetate  (intracellular)
   Genes: Btus_0847 or Btus_1063 or Btus_1241

7. Acetate:CoA ligase (AMP-forming), EC 6.2.1.1
   diphosphate(3-) + AMP + acetyl-CoA(4-) <=> CoA + acetate + ATP  (intracellular)
   Genes: Btus_0598 or Btus_0786 or Btus_1763

8. Acetate:CoA ligase (ADP-forming), EC 6.2.1.13
   CoA + acetate + ATP <=> acetyl-CoA(4-) + ADP + phosphate  (intracellular)
   Genes: Btus_0598 or Btus_0786 or Btus_1763

9. acetyl-CoA:enzyme N6-(dihydrolipoyl)lysine S-acetyltransferase, EC 2.3.1.12
   dihydrolipoylprotein + acetyl-CoA(4-) <=> CoA + [Dihydrolipoyllysine-residue acetyltransferase] S-acetyldihydrolipoyllysine  (intracellular)
   Genes: Btus_0312 or Btus_0617 or Btus_2387 or Btus_0310 or Btus_0311 or Btus_0313 or Btus_0615 or Btus_0616 or Btus_1583 or Btus_1584 or Btus_2388 or Btus_2389

10. R03270, EC 1.2.4.1
   H(+) + [Dihydrolipoyllysine-residue acetyltransferase] S-acetyldihydrolipoyllysine + Thiamine diphosphate <=> 2-Hydroxyethyl-ThPP + Enzyme N6-(lipoyl)lysine  (intracellular)
   Genes: Btus_0310 or Btus_0311 or Btus_0615 or Btus_0616 or Btus_1583 or Btus_1584 or Btus_2388 or Btus_2389 or Btus_0312 or Btus_0313 or Btus_0617 or Btus_2387

11. pyruvate:thiamin diphosphate acetaldehydetransferase (decarboxylating), EC 1.2.4.1, 2.2.1.6, 4.1.1.1
   H(+) + H(+) + pyruvate + Thiamine diphosphate <=> CO(2) + 2-Hydroxyethyl-ThPP  (intracellular)
   Genes: Btus_0310 or Btus_0311 or Btus_0615 or Btus_0616 or Btus_1583 or Btus_1584 or Btus_2388 or Btus_2389 or Btus_0283 or Btus_0945 or Btus_0946 or Btus_2445 or Btus_0312 or Btus_0313 or Btus_0617 or Btus_2387

12. ATP:oxaloacetate carboxy-lyase (transphosphorylating;phosphoenolpyruvate-forming), EC 4.1.1.49
   CO(2) + ADP + phosphoenolpyruvate <=> ATP + oxaloacetate  (intracellular)
   Genes: Btus_2447

13. GTP:oxaloacetate carboxy-lyase (adding GTP;phosphoenolpyruvate-forming), EC 4.1.1.32
   H(+) + oxaloacetate + GTP <=> CO(2) + GDP(2-) + phosphoenolpyruvate  (intracellular)
   Genes: Btus_2447

14. pyruvate:ferredoxin 2-oxidoreductase (CoA-acetylating), EC 1.2.7.-, 1.2.7.1
   H(+) + CO(2) + reduced ferredoxin + acetyl-CoA(4-) <=> CoA + oxidized ferredoxin + pyruvate  (intracellular)
   Genes: Btus_0310 or Btus_0311 or Btus_0312 or Btus_0313 or Btus_0615 or Btus_0616 or Btus_0617 or Btus_1583 or Btus_1584 or Btus_2387 or Btus_2388 or Btus_2389

15. ATP:pyruvate 2-O-phosphotransferase, EC 2.7.1.40
   pyruvate + ATP <=> H(+) + ADP + phosphoenolpyruvate  (intracellular)
   Genes: Btus_2430 or Btus_1753

16. 2-phospho-D-glycerate hydro-lyase (phosphoenolpyruvate-forming), EC 4.2.1.11
   H2O + phosphoenolpyruvate <=> 2-phospho-D-glycerate  (intracellular)
   Genes: Btus_2139

17. 2-Phospho-D-glycerate 2,3-phosphomutase, EC 5.4.2.1, 5.4.2.4
   3-phospho-D-glycerate <=> 2-phospho-D-glycerate  (intracellular)
   Genes: Btus_0713 or Btus_2140

18. ITP:oxaloacetate carboxy-lyase (adding ITP; phosphoenolpyruvate-forming), EC 4.1.1.32, 4.1.1.49
   H(+) + CO(2) + phosphoenolpyruvate + IDP <=> ITP(3-) + oxaloacetate  (intracellular)
   Genes: Btus_2447

19. enzyme N6-(dihydrolipoyl)lysine:NAD+ oxidoreductase, EC 1.8.1.4
   H(+) + NADH(2-) + Enzyme N6-(lipoyl)lysine <=> dihydrolipoylprotein + NAD(+)  (intracellular)
   Genes: Btus_0313 or Btus_0491 or Btus_0492 or Btus_1381 or Btus_1382 or Btus_1309 or Btus_1310 or Btus_1311 or Btus_0310 or Btus_0311 or Btus_0312 or Btus_0615 or Btus_0616 or Btus_0617 or Btus_1583 or Btus_1584 or Btus_2387 or Btus_2388 or Btus_2389

20. ethanol:NAD+ oxidoreductase, EC 1.1.1.1, 1.1.1.6, 1.1.1.71, 1.1.1.78
   H(+) + NADH(2-) + acetaldehyde <=> ethanol + NAD(+)  (intracellular)
   Genes: Btus_1549 or Btus_2038

21. Ethanol:NADP+ oxidoreductase, EC 1.1.1.1, 1.1.1.184, 1.1.1.191, 1.1.1.2, 1.1.1.21, 1.1.1.215, 1.1.1.263, 1.1.1.265, 1.1.1.283, 1.1.1.71, 1.1.1.72, 1.1.1.79, 1.1.1.91
   H(+) + NADPH + acetaldehyde <=> ethanol + NADP(+)  (intracellular)
   Genes: Btus_1549 or Btus_2038

22. ethanol:cytochrome c oxidoreductase, EC 1.1.2.8
   2 H(+) + 2 ferrocytochrome c + acetaldehyde <=> 2 ferricytochrome c + ethanol  (intracellular)
   Genes: Btus_1549 or Btus_2038

23. ethanol:cytochrome c oxidoreductase, EC 1.1.2.7
   2 H(+) + 2 a reduced cytochrome cL + acetaldehyde <=> ethanol + 2 Cytochrome cL  (intracellular)
   Genes: Btus_1549 or Btus_2038

24. ATP:D-fructose-6-phosphate 1-phosphotransferase, EC 2.7.1.11
   H(+) + D-fructofuranose 1,6-bisphosphate(4-) + ADP <=> ATP + beta-D-fructofuranose 6-phosphate(2-)  (intracellular)
   Genes: Btus_2431 or Btus_3263

25. D-Fructose-1,6-bisphosphate 1-phosphohydrolase, EC 3.1.3.11
   H2O + D-fructofuranose 1,6-bisphosphate(4-) <=> beta-D-fructofuranose 6-phosphate(2-) + phosphate  (intracellular)
   Genes: Btus_3263 or Btus_2431

26. alpha-D-Glucose 6-phosphate ketol-isomerase, EC 5.3.1.9
   beta-D-fructofuranose 6-phosphate(2-) <=> alpha-D-glucose 6-phosphate(2-)  (intracellular)
   Genes: Btus_1909

27. alpha-D-Glucose 1-phosphate 1,6-phosphomutase, EC 5.4.2.10, 5.4.2.2, 5.4.2.5, 5.4.2.6, 5.4.2.8
   alpha-D-glucose 6-phosphate(2-) <=> alpha-D-glucose 1-phosphate(2-)  (intracellular)
   Genes: Btus_1356

28. alpha-D-Glucose 6-phosphate ketol-isomerase, EC 5.1.3.15, 5.3.1.9
   alpha-D-glucose 6-phosphate(2-) <=> beta-D-glucose 6-phosphate(2-)  (intracellular)
   Genes: Btus_1909

29. D-glucose-6-phosphate aldose-ketose-isomerase, EC 5.3.1.9
   beta-D-fructofuranose 6-phosphate(2-) <=> beta-D-glucose 6-phosphate(2-)  (intracellular)
   Genes: Btus_1909

30. ATP:beta-D-glucose 6-phosphotransferase, EC 2.7.1.1, 2.7.1.2
   H(+) + beta-D-glucose 6-phosphate(2-) + ADP <=> beta-D-glucose + ATP  (intracellular)
   Genes: Btus_2420

31. Polyphosphate:D-glucose 6-phosphotransferase, EC 2.7.1.63
   beta-D-glucose + an oligophosphate <=> an oligophosphate + beta-D-glucose 6-phosphate(2-)  (intracellular)
   Genes: Btus_2420

32. Polyphosphate:D-glucose 6-phosphotransferase, EC 2.7.1.63
   an oligophosphate + alpha-D-glucose <=> an oligophosphate + alpha-D-glucose 6-phosphate(2-)  (intracellular)
   Genes: Btus_2420

33. ATP:alpha-D-glucose 6-phosphotransferase, EC 2.7.1.1, 2.7.1.2
   H(+) + alpha-D-glucose 6-phosphate(2-) + ADP <=> ATP + alpha-D-glucose  (intracellular)
   Genes: Btus_2420

34. alpha-D-Glucose 6-phosphate phosphohydrolase, EC 3.1.3.9
   H2O + alpha-D-glucose 6-phosphate(2-) <=> phosphate + alpha-D-glucose  (intracellular)
   Genes: Btus_2420

35. ADP:D-glucose 6-phosphotransferase, EC 2.7.1.147
   H(+) + AMP + alpha-D-glucose 6-phosphate(2-) <=> ADP + alpha-D-glucose  (intracellular)
   Genes: Btus_2420

36. ADP:D-glucose 6-phosphotransferase, EC 2.7.1.147
   H(+) + AMP + beta-D-glucose 6-phosphate(2-) <=> beta-D-glucose + ADP  (intracellular)
   Genes: Btus_2420

37. ADP:D-fructose-6-phosphate 1-phosphotransferase, EC 2.7.1.146
   H(+) + AMP + D-fructofuranose 1,6-bisphosphate(4-) <=> ADP + beta-D-fructofuranose 6-phosphate(2-)  (intracellular)
   Genes: Btus_2431 or Btus_3263

38. ATP:3-phospho-D-glycerate 1-phosphotransferase, EC 2.7.2.3
   3-phosphonato-D-glyceroyl phosphate(4-) + ADP <=> 3-phospho-D-glycerate + ATP  (intracellular)
   Genes: Btus_2142 or Btus_2865